One subsystem of EMBL GEMs Paenibacillus senegalensis JC66 type strain JC66, a genome-scale metabolic model of Paenibacillus senegalensis JC66 type strain JC66: 16 reactions and 2 genes.
The model file names no subsystems; reactions are grouped by the subsystem or pathway that their identifiers have in BiGG, VMH, KEGG or MetaCyc, so a group may be only a fragment of its pathway.

- 2-Dehydro-D-gluconate [extracellular space] ⇌ 2-Dehydro-D-gluconate [periplasm]. Ketogluconate transport via diffusion  extracellular to periplasm, no gene assigned.
- 3-Methylbutanoic acid [extracellular space] ⇌ 3-Methylbutanoic acid [periplasm]. 3-methylbutanoic acid transport via diffusion (extracellular to periplasm), encoded by WP_010278643.1.
- 3-Oxoadipate [extracellular space] ⇌ 3-Oxoadipate [periplasm]. 3OXOADPt LPAREN ex RPAREN, no gene assigned.
- 4-Hydroxybenzaldehyde [extracellular space] ⇌ 4-Hydroxybenzaldehyde [periplasm]. 4-hydroxybenzaldehyde transport via diffusion (extracellular to periplasm), encoded by WP_010278643.1.
- Butanol [extracellular space] ⇌ Butanol [periplasm]. Butanol transport via diffusion (extracellular to periplasm), encoded by WP_010278643.1.
- Benzaldehyde [periplasm] ⇌ Benzaldehyde [extracellular space]. Benzaldehyde transport via diffusion (Extra-organism to periplasm), encoded by WP_010278643.1.
- Benzoate [extracellular space] ⇌ Benzoate [periplasm]. Benzoate transport via diffusion (extracellular to periplasm), encoded by WP_010278643.1.
- Chromate [extracellular space] ⇌ Chromate [periplasm]. Cromate transport via diffusion (extracellular to periplasm), encoded by WP_010278643.1.
- Fe-enterobactin [extracellular space] + H+ [periplasm] → H+ [cytosol] + Fe-enterobactin [periplasm]. Fe-enterobactin transport via ton system (extracellular), no gene assigned.
- Guanine [extracellular space] ⇌ Guanine [periplasm]. Guanine transport via diffusion (extracellular to periplasm), encoded by WP_010278643.1.
- 4-Hydroxyphenylacetate [extracellular space] ⇌ 4-Hydroxyphenylacetate [periplasm]. 4-hydroxyphenylacetate transport via diffusion (extracellular to periplasm), encoded by WP_010272043.1.
- L-Cysteate [extracellular space] ⇌ L-Cysteate [periplasm]. L-cysteate transport via ABC system  (extracellular to periplasm), encoded by WP_010278643.1.
- Oxalate [extracellular space] ⇌ Oxalate [periplasm]. Oxalate:Formate antiporter (extracellular to periplasm), encoded by WP_010278643.1.
- Protoheme [periplasm] → Protoheme [extracellular space]. Protoheme transport irreversible out via diffusion (periplasm to extracellular), no gene assigned.
- H+ [periplasm] + Salmochelin-S4-Fe-III [extracellular space] → H+ [cytosol] + Salmochelin-S4-Fe-III [periplasm]. Salmochelin S4 Fe III transport via ton system extracellular, no gene assigned.
- Toluene [extracellular space] ⇌ Toluene [periplasm]. Toluene  outer membrane porin transport, encoded by WP_010278643.1.

Subsystem: Transport, Outer Membrane